v4.1.2 (Halion1/dFBA-Y.lipo): Biosynthesis of antibiotics (part 3 of 3)
Organism: Yarrowia lipolytica
279 reactions and 200 genes.

187. arginase (y000206), EC 3.5.3.1
   H2O + L-arginine => ornithine + urea  (cytoplasm)
   Genes: YALI0E07535g
   Note: Reaction included due to orthology and bidirectional BLAST with S. cerevisiae gene, added by getModelFromHomology

188. ornithine carbamoyltransferase (y000816), EC 2.1.3.3
   carbamoyl phosphate + ornithine => H+ + L-citrulline + phosphate  (cytoplasm)
   Genes: YALI0D14894g
   Note: Reaction included due to orthology and bidirectional BLAST with S. cerevisiae gene, added by getModelFromHomology

189. argininosuccinate synthase (y000208), EC 6.3.4.5
   ATP + L-aspartate + L-citrulline <=> (N(omega)-L-arginino)succinic acid + AMP + diphosphate + H+  (cytoplasm)
   Evidence: PMID 35347
   Note: Identified by MENECO to produce biomass components

190. ornithine decarboxylase (y000817), EC 4.1.1.17
   H+ + ornithine => CO2 + putrescine  (cytoplasm)
   Genes: YALI0B11330g
   Note: Reaction included due to bidirectional BLAST with S. cerevisiae gene, added by getModelFromHomology

191. mitochondrial alcohol dehydrogenase (y000165), EC 1.1.1.1
   acetaldehyde + H+ + NADH => ethanol + NAD  (mitochondrion)
   Genes: YALI0A15147g or YALI0A16379g or YALI0D25630g or YALI0E07766g or YALI0E17787g
   Evidence: PMID 12499363
   Note: Reaction included due to orthology with S. cerevisiae gene, added by getModelFromHomology

192. aldehyde dehydrogenase (2-methylbutanol, NAD) (y000167), EC 1.1.1.1
   2-methylbutanal + H+ + NADH => 2-methylbutanol + NAD  (mitochondrion)
   Genes: YALI0A15147g or YALI0A16379g or YALI0D25630g or YALI0E07766g or YALI0E17787g
   Evidence: PMID 12499363
   Note: Reaction included due to orthology with S. cerevisiae gene, added by getModelFromHomology

193. aldehyde dehydrogenase (2-phenylethanol, NAD) (y000169), EC 1.1.1.-, 1.1.1.1, 1.1.1.284
   H+ + NADH + phenylacetaldehyde => 2-phenylethanol + NAD  (cytoplasm)
   Genes: YALI0A15147g or YALI0A16379g or YALI0D25630g or YALI0E07766g or YALI0E17787g or YALI0F09603g
   Evidence: PMID 12702265
   Note: Reaction included due to orthology with S. cerevisiae gene, added by getModelFromHomology

194. aldehyde dehydrogenase (2-phenylethanol, NAD) (y000170), EC 1.1.1.1
   H+ + NADH + phenylacetaldehyde => 2-phenylethanol + NAD  (mitochondrion)
   Genes: YALI0A15147g or YALI0A16379g or YALI0D25630g or YALI0E07766g or YALI0E17787g
   Evidence: PMID 12499363
   Note: Reaction included due to orthology with S. cerevisiae gene, added by getModelFromHomology

195. aldehyde dehydrogenase (acetylaldehyde, NAD) (y000174), EC 1.2.1.5
   acetaldehyde + H2O + NAD => acetate + 2 H+ + NADH  (mitochondrion)
   Genes: YALI0C03025g or YALI0D07942g or YALI0E00264g or YALI0F04444g
   Evidence: PMID 15256563
   Note: Reaction included due to orthology with S. cerevisiae gene, added by getModelFromHomology

196. aldehyde dehydrogenase (indole-3-acetaldehyde, NAD) (y000176), EC 1.2.1.5
   H2O + indol-3-ylacetaldehyde + NAD => 2 H+ + indole-3-acetate + NADH  (mitochondrion)
   Genes: YALI0C03025g or YALI0D07942g or YALI0E00264g or YALI0F04444g
   Note: Reaction included due to orthology with S. cerevisiae gene, added by getModelFromHomology

197. aldehyde dehydrogenase (isoamyl alcohol, NAD) (y000180), EC 1.1.1.1
   3-methylbutanal + H+ + NADH => isoamylol + NAD  (mitochondrion)
   Genes: YALI0A15147g or YALI0A16379g or YALI0D25630g or YALI0E07766g or YALI0E17787g
   Evidence: PMID 12499363
   Note: Reaction included due to orthology with S. cerevisiae gene, added by getModelFromHomology

198. aldehyde dehydrogenase (isobutyl alcohol, NAD) (y000183), EC 1.1.1.1
   H+ + isobutyraldehyde + NADH => isobutanol + NAD  (mitochondrion)
   Genes: YALI0A15147g or YALI0A16379g or YALI0D25630g or YALI0E07766g or YALI0E17787g
   Evidence: PMID 12499363
   Note: Reaction included due to orthology with S. cerevisiae gene, added by getModelFromHomology

199. aldehyde dehydrogenase (tryptophol, NAD) (y000187), EC 1.1.1.1
   H+ + indol-3-ylacetaldehyde + NADH => NAD + tryptophol  (mitochondrion)
   Genes: YALI0A15147g or YALI0A16379g or YALI0D25630g or YALI0E07766g or YALI0E17787g
   Evidence: PMID 12499363
   Note: Reaction included due to orthology with S. cerevisiae gene, added by getModelFromHomology

200. Aminobutyraldehyde dehydrogenase (y000201), EC 1.2.1.5
   4-aminobutanal + H2O + NAD => gamma-aminobutyrate + 2 H+ + NADH  (mitochondrion)
   Genes: YALI0C03025g or YALI0D07942g or YALI0E00264g or YALI0F04444g

201. aspartate kinase (y000215), EC 2.7.2.4
   ATP + L-aspartate => 4-phospho-L-aspartate + ADP  (cytoplasm)
   Genes: YALI0D11704g
   Evidence: PMID 9315655
   Note: Reaction included due to orthology and bidirectional BLAST with S. cerevisiae gene, added by getModelFromHomology

202. aspartate-semialdehyde dehydrogenase (y000219), EC 1.2.1.11
   4-phospho-L-aspartate + H+ + NADPH => L-aspartate 4-semialdehyde + NADP(+) + phosphate  (cytoplasm)
   Genes: YALI0D13596g
   Evidence: PMID 2570346
   Note: Reaction included due to orthology and bidirectional BLAST with S. cerevisiae gene, added by getModelFromHomology

203. homoserine dehydrogenase (NADH) (y000546), EC 1.1.1.3
   H+ + L-aspartate 4-semialdehyde + NADH => L-homoserine + NAD  (cytoplasm)
   Genes: YALI0D01089g
   Evidence: PMID 8500624, 11341914
   Note: Reaction included due to orthology and bidirectional BLAST with S. cerevisiae gene, added by getModelFromHomology

204. homoserine dehydrogenase (NADP) (y000547), EC 1.1.1.3
   H+ + L-aspartate 4-semialdehyde + NADPH => L-homoserine + NADP(+)  (cytoplasm)
   Genes: YALI0D01089g
   Evidence: PMID 8500624
   Note: Reaction included due to orthology and bidirectional BLAST with S. cerevisiae gene, added by getModelFromHomology

205. C-s24 sterol reductase (y000244), EC 1.3.1.71
   ergosta-5,7,22,24(28)-tetraen-3beta-ol + H+ + NADPH => ergosterol + NADP(+)  (endoplasmic reticulum)
   Genes: YALI0D19206g
   Note: Reaction included due to orthology and bidirectional BLAST with S. cerevisiae gene, added by getModelFromHomology

206. CAAX farnesyltransferase (y000249), EC 2.5.1.58
   4-hydroxybenzoate + nonaprenyl diphosphate <=> diphosphate + 2 H+ + nonaprenyl 4-hydroxybenzoate  (cytoplasm)
   Genes: YALI0D14762g and YALI0B16126g
   Evidence: PMID 1763050
   Note: Reaction included due to orthology with S. cerevisiae gene, added by getModelFromHomology

207. catalase (y000255), EC 1.11.1.6
   2 hydrogen peroxide => 2 H2O + oxygen  (cytoplasm)
   Genes: YALI0E34265g or YALI0E34749g or YALI0F30987g
   Evidence: PMID 3536508

208. catalase (y000256), EC 1.11.1.6
   2 hydrogen peroxide => 2 H2O + oxygen  (peroxisome)
   Genes: YALI0E34265g or YALI0E34749g or YALI0F30987g
   Evidence: PMID 9931255

209. citrate to cis-aconitate(3-), cytoplasmic (y000303), EC 4.2.1.3
   citrate <=> cis-aconitate + H2O  (cytoplasm)
   Genes: YALI0D09361g or YALI0E14949g
   Evidence: PMID 15975908

210. cis-aconitate(3-) to isocitrate (y002305), EC 4.2.1.3
   cis-aconitate + H2O <=> isocitrate  (cytoplasm)
   Genes: YALI0D09361g or YALI0E14949g
   Evidence: PMID 15975908

211. cysteine synthase (y000312), EC 2.5.1.47, 2.5.1.49
   hydrogen sulfide + O-acetyl-L-serine => acetate + H+ + L-cysteine  (cytoplasm)
   Genes: YALI0D25168g
   Evidence: PMID 21623372, 7765825
   Note: Reaction included due to orthology and bidirectional BLAST with S. cerevisiae gene, added by getModelFromHomology

212. formaldehyde dehydrogenase (y000443), EC 1.1.1.-, 1.1.1.1, 1.1.1.284
   formaldehyde + glutathione + NAD => H+ + NADH + S-formylglutathione  (cytoplasm)
   Genes: YALI0F09603g
   Note: Reaction included due to orthology and bidirectional BLAST with S. cerevisiae gene, added by getModelFromHomology

213. hexokinase (D-fructose:ATP) (y000533), EC 2.7.1.1
   ATP + D-fructose => ADP + D-fructose 6-phosphate + H+  (cytoplasm)
   Genes: YALI0B22308g
   Note: Reaction included due to bidirectional BLAST with S. cerevisiae gene, added by getModelFromHomology

214. hexokinase (D-glucose:ATP) (y000534), EC 2.7.1.1, 2.7.1.2
   ATP + D-glucose => ADP + D-glucose 6-phosphate + H+  (cytoplasm)
   Genes: YALI0B22308g or YALI0E15488g
   Evidence: PMID 6394965
   Note: Reaction included due to bidirectional BLAST with S. cerevisiae gene, added by getModelFromHomology

215. myo-inositol-1-phosphate synthase (y000758), EC 5.5.1.4
   D-glucose 6-phosphate => 1D-myo-inositol 1-phosphate  (cytoplasm)
   Genes: YALI0B04312g
   Note: Reaction included due to orthology and bidirectional BLAST with S. cerevisiae gene, added by getModelFromHomology

216. phosphoglucomutase (y000888), EC 5.4.2.2
   D-glucose 6-phosphate <=> D-glucose 1-phosphate  (cytoplasm)
   Genes: YALI0E02090g
   Evidence: PMID 18042468, 8119301
   Note: Reaction included due to orthology and bidirectional BLAST with S. cerevisiae gene, added by getModelFromHomology

217. UTP-glucose-1-phosphate uridylyltransferase (y001084), EC 2.7.7.9
   D-glucose 1-phosphate + H+ + UTP <=> diphosphate + UDP-D-glucose  (cytoplasm)
   Genes: YALI0A02310g
   Evidence: PMID 7588797
   Note: Reaction included due to orthology and bidirectional BLAST with S. cerevisiae gene, added by getModelFromHomology

218. UDPglucose 4-epimerase (y001070), EC 5.1.3.2, 5.1.3.3
   UDP-D-glucose <=> UDP-D-galactose  (cytoplasm)
   Genes: YALI0E26829g
   Note: Reaction included due to orthology and bidirectional BLAST with S. cerevisiae gene, added by getModelFromHomology

219. hexokinase (D-mannose:ATP) (y000535), EC 2.7.1.1
   ATP + D-mannose => ADP + D-mannose 6-phosphate + H+  (cytoplasm)
   Genes: YALI0B22308g
   Note: Reaction included due to bidirectional BLAST with S. cerevisiae gene, added by getModelFromHomology

220. phosphomannomutase (y000902), EC 5.4.2.8
   D-mannose 1-phosphate <=> D-mannose 6-phosphate  (cytoplasm)
   Genes: YALI0D13112g
   Note: Reaction included due to bidirectional BLAST with S. cerevisiae gene, added by getModelFromHomology

221. isocitrate dehydrogenase (NADP+), peroxisomal (y000661), EC 1.1.1.42
   isocitrate + NADP(+) => 2-oxoglutarate + CO2 + NADPH  (peroxisome)
   Genes: YALI0F04095g
   Evidence: PMID 9175438
   Note: Reaction included due to orthology and bidirectional BLAST with S. cerevisiae gene, added by getModelFromHomology

222. aspartate transaminase (y000218), EC 2.6.1.1
   2-oxoglutarate + L-aspartate <=> L-glutamate + oxaloacetate  (peroxisome)
   Genes: YALI0B02178g or YALI0F29337g
   Evidence: PMID 9288922
   Note: Reaction included due to bidirectional BLAST with S. cerevisiae gene, added by getModelFromHomology

223. tyrosine transaminase (y001065), EC 2.6.1.1
   3-(4-hydroxyphenyl)pyruvate + L-glutamate => 2-oxoglutarate + L-tyrosine  (peroxisome)
   Genes: YALI0B02178g or YALI0F29337g
   Note: Reaction included due to bidirectional BLAST with S. cerevisiae gene, added by getModelFromHomology

224. L-erythro-4-hydroxyglutamate:2-oxoglutarate aminotransferase (y000683), EC 2.6.1.1
   2-oxoglutarate + erythro-4-hydroxy-L-glutamic acid => 4-hydroxy-2-oxoglutarate + L-glutamate  (peroxisome)
   Genes: YALI0B02178g or YALI0F29337g
   Note: Reaction included due to bidirectional BLAST with S. cerevisiae gene, added by getModelFromHomology

225. malate dehydrogenase, peroxisomal (y000715), EC 1.1.1.37
   (S)-malate + NAD <=> H+ + NADH + oxaloacetate  (peroxisome)
   Genes: YALI0D16753g or YALI0E14190g
   Evidence: PMID 9175438
   Note: Reaction included due to bidirectional BLAST with S. cerevisiae gene, added by getModelFromHomology

226. itaconate-CoA ligase (ADP-forming) (y000668), EC 6.2.1.5
   ATP + CoA + itaconate <=> ADP + itaconyl-CoA + phosphate  (mitochondrion)
   Genes: YALI0D04741g and YALI0E24013g
   Evidence: PMID 9874242
   Note: Reaction included due to orthology and bidirectional BLAST with S. cerevisiae gene, added by getModelFromHomology

227. L-allo-threonine aldolase (y000675), EC 4.1.2.48
   L-allothreonine => acetaldehyde + L-glycine  (cytoplasm)
   Genes: YALI0A21417g
   Evidence: PMID 9151955
   Note: Reaction included due to orthology and bidirectional BLAST with S. cerevisiae gene, added by getModelFromHomology

228. L-hydroxyproline reductase (NADP) (y000687), EC 1.5.1.2
   1-pyrroline-3-hydroxy-5-carboxylic acid + 2 H+ + NADPH => L-proline + NADP(+)  (cytoplasm)
   Genes: YALI0B14399g
   Note: Reaction included due to orthology with S. cerevisiae gene, added by getModelFromHomology

229. L-threonine deaminase (y000692), EC 4.3.1.17, 4.3.1.19
   L-threonine => 2-oxobutanoate + ammonium  (cytoplasm)
   Genes: YALI0E10307g
   Evidence: PMID 1628804
   Note: Reaction included due to bidirectional BLAST with S. cerevisiae gene, added by getModelFromHomology

230. L-threonine deaminase (y000693), EC 4.3.1.19
   L-threonine => 2-oxobutanoate + ammonium  (mitochondrion)
   Genes: YALI0D02497g
   Evidence: PMID 3289762
   Note: Reaction included due to orthology and bidirectional BLAST with S. cerevisiae gene, added by getModelFromHomology

231. 2-aceto-2-hydroxybutanoate synthase (y000016), EC 2.2.1.6
   2-oxobutanoate + H+ + pyruvate => (S)-2-acetyl-2-hydroxybutanoate + CO2  (mitochondrion)
   Genes: YALI0C00253g or (YALI0C09636g and YALI0C00253g)
   Evidence: PMID 8972574
   Note: Reaction included due to orthology and bidirectional BLAST with S. cerevisiae gene, added by getModelFromHomology, manual curated grRules

232. ketol-acid reductoisomerase (2-aceto-2-hydroxybutanoate) (y000669), EC 1.1.1.86
   (S)-2-acetyl-2-hydroxybutanoate + H+ + NADPH => (2R,3R)-2,3-dihydroxy-3-methylpentanoate + NADP(+)  (mitochondrion)
   Genes: YALI0D03135g
   Evidence: PMID 3027658
   Note: Reaction included due to orthology and bidirectional BLAST with S. cerevisiae gene, added by getModelFromHomology

233. dihydroxy-acid dehydratase (2,3-dihydroxy-3-methylpentanoate) (y000353), EC 4.2.1.9
   (2R,3R)-2,3-dihydroxy-3-methylpentanoate => (S)-3-methyl-2-oxopentanoate + H2O  (mitochondrion)
   Genes: YALI0C23408g
   Evidence: PMID 14576278
   Note: Reaction included due to orthology and bidirectional BLAST with S. cerevisiae gene, added by getModelFromHomology

234. lanosterol synthase (y000698), EC 5.4.99.7
   (S)-2,3-epoxysqualene => lanosterol  (cytoplasm)
   Genes: YALI0F04378g
   Note: Reaction included due to bidirectional BLAST with S. cerevisiae gene, added by getModelFromHomology

235. cytochrome P450 lanosterol 14-alpha-demethylase (NADP) (y000317), EC 1.14.13.70, 1.6.2.4
   2 H+ + lanosterol + 3 NADPH + 3 oxygen => 4,4-dimethyl-5alpha-cholesta-8,14,24-trien-3beta-ol + formate + 4 H2O + 3 NADP(+)  (cytoplasm)
   Genes: YALI0B05126g and YALI0D04422g
   Evidence: PMID 10622712
   Note: Reaction included due to bidirectional BLAST with S. cerevisiae gene, added by getModelFromHomology

236. C-14 sterol reductase (y000231), EC 1.3.1.70
   4,4-dimethyl-5alpha-cholesta-8,14,24-trien-3beta-ol + H+ + NADPH => 14-demethyllanosterol + NADP(+)  (cytoplasm)
   Genes: YALI0B23298g
   Note: Reaction included due to orthology and bidirectional BLAST with S. cerevisiae gene, added by getModelFromHomology

237. C-4 sterol methyl oxidase (4,4-dimethylzymosterol) (y000241), EC 1.14.13.72
   14-demethyllanosterol + 3 H+ + 3 NADPH + 3 oxygen => 4beta-methylzymosterol-4alpha-carboxylic acid + 4 H2O + 3 NADP(+)  (cytoplasm)
   Genes: YALI0F11297g
   Note: Reaction included due to bidirectional BLAST with S. cerevisiae gene, added by getModelFromHomology

238. C-3 sterol dehydrogenase (4-methylzymosterol) (y000235), EC 1.1.1.170
   4beta-methylzymosterol-4alpha-carboxylic acid + NAD => 3-dehydro-4-methylzymosterol + CO2 + H+ + NADH  (cytoplasm)
   Genes: YALI0C22165g
   Note: Reaction included due to orthology and bidirectional BLAST with S. cerevisiae gene, added by getModelFromHomology

239. C-3 sterol keto reductase (4-methylzymosterol) (y000236), EC 1.1.1.270
   3-dehydro-4-methylzymosterol + H+ + NADPH => 4alpha-methylzymosterol + NADP(+)  (cytoplasm)
   Genes: YALI0B17644g
   Note: Reaction included due to orthology and bidirectional BLAST with S. cerevisiae gene, added by getModelFromHomology

240. C-4 methyl sterol oxidase (y000238), EC 1.14.13.72
   4alpha-methylzymosterol + H+ + NADPH + oxygen => H2O + NADP(+) + zymosterol intermediate 1a  (cytoplasm)
   Genes: YALI0F11297g
   Note: Reaction included due to bidirectional BLAST with S. cerevisiae gene, added by getModelFromHomology

241. C-4 methyl sterol oxidase (y000239), EC 1.14.13.72
   H+ + NADPH + oxygen + zymosterol intermediate 1a => 2 H2O + NADP(+) + zymosterol intermediate 1b  (cytoplasm)
   Genes: YALI0F11297g
   Note: Reaction included due to bidirectional BLAST with S. cerevisiae gene, added by getModelFromHomology

242. C-4 methyl sterol oxidase (y000240), EC 1.14.13.72
   H+ + NADPH + oxygen + zymosterol intermediate 1b => H2O + NADP(+) + zymosterol intermediate 1c  (cytoplasm)
   Genes: YALI0F11297g
   Evidence: PMID 22194828
   Note: Reaction included due to bidirectional BLAST with S. cerevisiae gene, added by getModelFromHomology

243. malonyl-CoA-ACP transacylase (y000721), EC 2.3.1.39
   ACP1 + malonyl-CoA <=> carboxyacetyl-ACP + CoA  (mitochondrion)
   Genes: (YALI0F30679g and YALI0A19096g and YALI0C19624g and YALI0D14850g) or (YALI0D24629g and YALI0F29975g and YALI0E18590g)
   Evidence: PMID 15387819
   Note: Reaction curated in iYali4.0

244. nucleoside diphosphate kinase (y000796), EC 2.7.4.6
   ATP + dADP => ADP + dATP  (cytoplasm)
   Genes: YALI0F09229g
   Note: Reaction included due to orthology with S. cerevisiae gene, added by getModelFromHomology

245. nucleoside diphosphate kinase (y000797), EC 2.7.4.6
   ATP + dCDP => ADP + dCTP  (cytoplasm)
   Genes: YALI0F09229g
   Note: Reaction included due to orthology with S. cerevisiae gene, added by getModelFromHomology

246. nucleoside diphosphate kinase (y000798), EC 2.7.4.6
   ATP + dGDP => ADP + dGTP  (cytoplasm)
   Genes: YALI0F09229g
   Note: Reaction included due to orthology with S. cerevisiae gene, added by getModelFromHomology

247. nucleoside diphosphate kinase (y000799), EC 2.7.4.6
   ATP + dTDP => ADP + dTTP  (cytoplasm)
   Genes: YALI0F09229g
   Note: Reaction included due to orthology with S. cerevisiae gene, added by getModelFromHomology

248. nucleoside diphosphate kinase (y000800), EC 2.7.4.6
   ATP + GDP => ADP + GTP  (cytoplasm)
   Genes: YALI0F09229g
   Note: Reaction included due to orthology with S. cerevisiae gene, added by getModelFromHomology

249. nucleoside diphosphate kinase (y000801), EC 2.7.4.6
   ATP + IDP => ADP + ITP  (cytoplasm)
   Genes: YALI0F09229g
   Note: Reaction included due to orthology with S. cerevisiae gene, added by getModelFromHomology

250. nucleoside diphosphate kinase (y000802), EC 2.7.4.6
   ATP + dIDP <=> ADP + dITP  (cytoplasm)
   Genes: YALI0F09229g
   Note: Reaction included due to orthology with S. cerevisiae gene, added by getModelFromHomology

251. nucleoside diphosphate kinase (y000803), EC 2.7.4.6
   ATP + dUDP <=> ADP + dUTP  (cytoplasm)
   Genes: YALI0F09229g
   Note: Reaction included due to orthology with S. cerevisiae gene, added by getModelFromHomology

252. nucleoside-diphosphate kinase (ATP:UDP) (y000811), EC 2.7.4.6
   ATP + UDP => ADP + UTP  (cytoplasm)
   Genes: YALI0F09229g
   Note: Reaction included due to orthology with S. cerevisiae gene, added by getModelFromHomology

253. UDP-N-acetylglucosamine diphosphorylase (y001069), EC 2.7.7.23
   H+ + N-acetyl-alpha-D-glucosamine 1-phosphate + UTP <=> diphosphate + UDP-N-acetyl-alpha-D-glucosamine  (cytoplasm)
   Genes: YALI0E03146g
   Evidence: PMID 16408321
   Note: Reaction included due to orthology and bidirectional BLAST with S. cerevisiae gene, added by getModelFromHomology

254. phosphoacetylglucosamine mutase (y000882), EC 5.4.2.3
   N-acetyl-D-glucosamine 6-phosphate <=> N-acetyl-alpha-D-glucosamine 1-phosphate  (cytoplasm)
   Genes: YALI0E29579g
   Evidence: PMID 8174553
   Note: Reaction included due to orthology and bidirectional BLAST with S. cerevisiae gene, added by getModelFromHomology

255. phosphoribosyl amino imidazolesuccinocarbozamide synthetase (y000908), EC 6.3.2.6
   ATP + L-aspartate + phosphoribosyl-carboxy-aminoimidazole => 5'-phosphoribosyl-4-(N-succinocarboxamide)-5-aminoimidazole + ADP + H+ + phosphate  (cytoplasm)
   Genes: YALI0E33033g
   Note: Reaction included due to orthology and bidirectional BLAST with S. cerevisiae gene, added by getModelFromHomology

256. adenylosuccinate lyase (AICAR) (y000151), EC 4.3.2.2
   5'-phosphoribosyl-4-(N-succinocarboxamide)-5-aminoimidazole => AICAR + fumarate  (cytoplasm)
   Genes: YALI0B17402g
   Note: Reaction included due to orthology and bidirectional BLAST with S. cerevisiae gene, added by getModelFromHomology

257. proline oxidase (NAD) (y000940), EC 1.5.5.2
   FAD + L-proline => 1-pyrroline-5-carboxylate + FADH2  (mitochondrion)
   Genes: YALI0B09625g
   Note: Reaction included due to orthology with S. cerevisiae gene, added by getModelFromHomology

258. pyrroline-5-carboxylate reductase (y000957), EC 1.5.1.2
   1-pyrroline-5-carboxylate + 2 H+ + NADPH => L-proline + NADP(+)  (cytoplasm)
   Genes: YALI0B14399g
   Note: Reaction included due to orthology with S. cerevisiae gene, added by getModelFromHomology

259. pyruvate dehydrogenase (y000961), EC 1.2.4.1, 1.8.1.4, 2.3.1.12
   CoA + NAD + pyruvate => acetyl-CoA + CO2 + NADH  (mitochondrion)
   Genes: YALI0E27005g and YALI0F20702g and YALI0D20768g and YALI0B09845g and YALI0D23683g
   Evidence: PMID 8433986
   Note: Reaction included due to orthology and bidirectional BLAST with S. cerevisiae gene, added by getModelFromHomology, manual curated grRules

260. squalene epoxidase (NAD) (y001010), EC 1.14.14.17
   H+ + NADH + oxygen + squalene => (S)-2,3-epoxysqualene + H2O + NAD  (endoplasmic reticulum)
   Genes: YALI0E15730g
   Evidence: PMID 10622712
   Note: Reaction included due to orthology and bidirectional BLAST with S. cerevisiae gene, added by getModelFromHomology

261. squalene epoxidase (NADP) (y001011), EC 1.14.14.17
   H+ + NADPH + oxygen + squalene => (S)-2,3-epoxysqualene + H2O + NADP(+)  (endoplasmic reticulum)
   Genes: YALI0E15730g
   Evidence: PMID 10622712
   Note: Reaction included due to orthology and bidirectional BLAST with S. cerevisiae gene, added by getModelFromHomology

262. sulfate adenylyltransferase (y001025), EC 2.7.7.4
   ATP + H+ + sulphate => 5'-adenylyl sulfate + diphosphate  (cytoplasm)
   Genes: YALI0B08184g
   Evidence: PMID 197388
   Note: Reaction included due to orthology and bidirectional BLAST with S. cerevisiae gene, added by getModelFromHomology

263. tetrahydrofolate aminomethyltransferase (y001030), EC 1.4.4.2, 1.8.1.4, 2.1.2.10
   5,10-methenyl-THF + H2O => 5-formyltetrahydrofolic acid + H+  (mitochondrion)
   Genes: YALI0E00242g and YALI0F02849g and YALI0D20768g and YALI0A09856g
   Note: Reaction included due to orthology and bidirectional BLAST with S. cerevisiae gene, added by getModelFromHomology, manual curated grRules

264. threonine aldolase (y001040), EC 4.1.2.48
   L-threonine => acetaldehyde + L-glycine  (cytoplasm)
   Genes: YALI0A21417g
   Evidence: PMID 9151955
   Note: Reaction included due to orthology and bidirectional BLAST with S. cerevisiae gene, added by getModelFromHomology

265. 3-oxoacyl-ACP reductase (3-hydroxybutanoyl-ACP) (y002145), EC 1.1.1.100
   H+ + NADPH + acetoacetyl-ACP => NADP(+) + 3-hydroxybutanoyl-ACP  (mitochondrion)
   Genes: YALI0C19965g or YALI0D05929g or YALI0F29975g
   Evidence: PMID 9388293
   Note: Reaction included due to orthology with S. cerevisiae gene, added by getModelFromHomology

266. 3-oxoacyl-ACP reductase (3-hydroxyhexanoyl-ACP) (y002146), EC 1.1.1.100
   H+ + NADPH + 3-oxo-hexanoyl-ACP => NADP(+) + 3-hydroxyhexanoyl-ACP  (mitochondrion)
   Genes: YALI0C19965g or YALI0D05929g or YALI0F29975g
   Evidence: PMID 9388293
   Note: Reaction included due to orthology with S. cerevisiae gene, added by getModelFromHomology

267. 3-oxoacyl-ACP reductase (3-hydroxyoctanoyl-ACP) (y002147), EC 1.1.1.100
   H+ + NADPH + 3-oxo-octanoyl-ACP => NADP(+) + 3-hydroxyoctanoyl-ACP  (mitochondrion)
   Genes: YALI0C19965g or YALI0D05929g or YALI0F29975g
   Evidence: PMID 9388293
   Note: Reaction included due to orthology with S. cerevisiae gene, added by getModelFromHomology

268. acetyl-CoA C-acyltransferase (acetyl-CoA) (y002283), EC 2.3.1.16
   CoA + acetoacetyl-CoA => 2 acetyl-CoA  (peroxisome)
   Genes: YALI0E18568g
   Evidence: PMID 12697341
   Note: Reaction included due to orthology and bidirectional BLAST with S. cerevisiae gene, added by getModelFromHomology

269. acetyl-CoA C-acyltransferase (butanoyl-CoA) (y002284), EC 2.3.1.16
   CoA + 3-oxohexanoyl-CoA => acetyl-CoA + butanoyl-CoA  (peroxisome)
   Genes: YALI0E18568g
   Evidence: PMID 12697341
   Note: Reaction included due to orthology and bidirectional BLAST with S. cerevisiae gene, added by getModelFromHomology

270. acetyl-CoA C-acyltransferase (hexanoyl-CoA) (y002285), EC 2.3.1.16
   CoA + 3-oxooctanoyl-CoA => acetyl-CoA + hexanoyl-CoA  (peroxisome)
   Genes: YALI0E18568g
   Evidence: PMID 12697341
   Note: Reaction included due to orthology and bidirectional BLAST with S. cerevisiae gene, added by getModelFromHomology

271. acetyl-CoA C-acyltransferase (stearoyl-CoA) (y002286), EC 2.3.1.16
   CoA + 3-oxoicosanoyl-CoA => acetyl-CoA + stearoyl-CoA  (peroxisome)
   Genes: YALI0E18568g
   Evidence: PMID 12697341
   Note: Reaction included due to orthology and bidirectional BLAST with S. cerevisiae gene, added by getModelFromHomology

272. acetyl-CoA C-acyltransferase (icosanoyl-CoA) (y002287), EC 2.3.1.16
   CoA + 3-oxodocosanoyl-CoA => acetyl-CoA + icosanoyl-CoA  (peroxisome)
   Genes: YALI0E18568g
   Evidence: PMID 12697341
   Note: Reaction included due to orthology and bidirectional BLAST with S. cerevisiae gene, added by getModelFromHomology

273. acetyl-CoA C-acyltransferase (docosanoyl-CoA) (y002288), EC 2.3.1.16
   CoA + 3-oxotetracosanoyl-CoA => acetyl-CoA + docosanoyl-CoA  (peroxisome)
   Genes: YALI0E18568g
   Evidence: PMID 12697341
   Note: Reaction included due to orthology and bidirectional BLAST with S. cerevisiae gene, added by getModelFromHomology

274. acetyl-CoA C-acyltransferase (cis-tetradec-7-enoyl-CoA) (y002289), EC 2.3.1.16
   CoA + 3-oxo-cis-hexadec-9-enoyl-CoA => acetyl-CoA + cis-tetradec-7-enoyl-CoA  (peroxisome)
   Genes: YALI0E18568g
   Evidence: PMID 12697341
   Note: Reaction included due to orthology and bidirectional BLAST with S. cerevisiae gene, added by getModelFromHomology

275. acetyl-CoA C-acyltransferase (cis-dodec-5-enoyl-CoA) (y002290), EC 2.3.1.16
   CoA + 3-oxo-cis-tetradec-7-enoyl-CoA => acetyl-CoA + cis-dodec-5-enoyl-CoA  (peroxisome)
   Genes: YALI0E18568g
   Evidence: PMID 12697341
   Note: Reaction included due to orthology and bidirectional BLAST with S. cerevisiae gene, added by getModelFromHomology

276. acetyl-CoA C-acyltransferase (cis-dec-3-enoyl-CoA) (y002291), EC 2.3.1.16
   CoA + 3-oxo-cis-dodec-5-enoyl-CoA => acetyl-CoA + cis-dec-3-enoyl-CoA  (peroxisome)
   Genes: YALI0E18568g
   Evidence: PMID 12697341
   Note: Reaction included due to orthology and bidirectional BLAST with S. cerevisiae gene, added by getModelFromHomology

277. acetyl-CoA C-acyltransferase (cis-hexadec-7-enoyl-CoA) (y002292), EC 2.3.1.16
   CoA + 3-oxo-cis-octadec-9-enoyl-CoA => acetyl-CoA + cis-hexadec-7-enoyl-CoA  (peroxisome)
   Genes: YALI0E18568g
   Evidence: PMID 12697341
   Note: Reaction included due to orthology and bidirectional BLAST with S. cerevisiae gene, added by getModelFromHomology

278. acetyl-CoA C-acyltransferase (cis-tetradec-5-enoyl-CoA) (y002293), EC 2.3.1.16
   CoA + 3-oxo-cis-hexadec-7-enoyl-CoA => acetyl-CoA + cis-tetradec-5-enoyl-CoA  (peroxisome)
   Genes: YALI0E18568g
   Evidence: PMID 12697341
   Note: Reaction included due to orthology and bidirectional BLAST with S. cerevisiae gene, added by getModelFromHomology

279. acetyl-CoA C-acyltransferase (cis-dodec-3-enoyl-CoA) (y002294), EC 2.3.1.16
   CoA + 3-oxo-cis-tetradec-5-enoyl-CoA => acetyl-CoA + cis-dodec-3-enoyl-CoA  (peroxisome)
   Genes: YALI0E18568g
   Evidence: PMID 12697341
   Note: Reaction included due to orthology and bidirectional BLAST with S. cerevisiae gene, added by getModelFromHomology